Steroid hormone biosynthesis in Homo sapiens
Subsystem of Generic genome-scale metabolic model of Homo sapiens (vttresearch/Comp2GPR), a genome-scale metabolic model of Homo sapiens. It holds 20 reactions and 16 genes.
The model file names no subsystems; reactions are grouped by the subsystem or pathway that their identifiers have in BiGG, VMH, KEGG or MetaCyc, so a group may be only a fragment of its pathway.

1. cytochrome P450 (cholesterol), EC 1.14.13.-
   cholesterol + H+ + NADPH + O2 => 22beta-hydroxycholesterol + H2O + NADP+  (mitochondria)
   Genes: CYP11A1 or CYP1B1
   Evidence: PMID 9578606, 3024157, 39395524
   Rhea 34335; KEGG R02723; MetaNetX MNXR107692, MNXR124738

2. 22beta-Hydroxycholesterol:oxygen oxidoreductase (side-chain-cleaving), EC 1.14.15.16
   22beta-hydroxycholesterol + H+ + NADPH + O2 => 20alpha,22beta dihydroxycholesterol + H2O + NADP+  (mitochondria)
   Genes: CYP11A1
   Evidence: PMID 3024157, 9578606
   Rhea 34339; KEGG R04855; MetaNetX MNXR109168, MNXR124740

3. Cholesterol:oxygen oxidoreductase (side-chain-cleaving), EC 1.14.15.6
   cholesterol + 2 H+ + O2 + 2 reduced adrenal ferredoxin => 20-hydroxycholesterol + H2O + 2 oxidized adrenal ferredoxin  (cytosol)
   Genes: CYP11A1
   KEGG R01454; MetaNetX MNXR107003

4. cytochrome P450 (20-hydroxycholesterol), EC 1.14.14.19
   20-hydroxycholesterol + H+ + NADPH + O2 => 17alpha,20alpha-dihydroxycholesterol + H2O + NADP+  (cytosol)
   Genes: CYP17A1
   KEGG R04853; MetaNetX MNXR109166

5. 17alpha,20alpha-Dihydroxycholesterol:oxygen oxidoreductase (side-chain-cleaving), EC 1.14.15.6
   17alpha,20alpha-dihydroxycholesterol + 4 H+ + 2 O2 + 4 reduced adrenal ferredoxin => 17alpha-hydroxypregnenolone + 3 H2O + isocaproic-aldehyde + 4 oxidized adrenal ferredoxin  (cytosol)
   Genes: CYP11A1
   KEGG R04676; MetaNetX MNXR109039

6. 20alpha-Hydroxycholesterol:oxygen oxidoreductase (side-chain-cleaving), EC 1.14.15.6
   20-hydroxycholesterol + 2 H+ + O2 + 2 reduced adrenal ferredoxin => 20alpha,22beta dihydroxycholesterol + H2O + 2 oxidized adrenal ferredoxin  (cytosol)
   Genes: CYP11A1
   KEGG R04854; MetaNetX MNXR109167

7. cytochrome P450 (11-deoxycorticosterone), EC 1.14.15.4
   11-deoxycorticosterone + 2 H+ + O2 + 2 reduced ferredoxin => corticosterone + H2O + 2 oxidized ferredoxin  (cytosol)
   Genes: CYP11B1 or CYP11B2
   KEGG R03851; MetaNetX MNXR108476

8. pregnenolone,NADPH:oxygen oxidoreductase (7alpha-hydroxylating), EC 1.14.14.29
   H+ + NADPH + O2 + pregnenolone => 7alpha-hydroxypregnenolone + H2O + NADP+  (cytosol)
   Genes: CYP7B1
   KEGG R08943; MetaNetX MNXR112434

9. 17alpha,21-dihydroxypregnenolone:oxygen oxidoreductase (11-hydroxylating), EC 1.14.15.4
   17alpha,21-dihydroxypregnenolone + 2 H+ + O2 + 2 reduced ferredoxin => 11beta,17alpha,21-trihydroxypregnenolone + H2O + 2 oxidized ferredoxin  (cytosol)
   Genes: CYP11B1 or CYP11B2
   KEGG R04850; MetaNetX MNXR109164

10. Cortisol delta5-delat4-isomerase, EC 1.1.1.145, 5.3.3.1
   11beta,17alpha,21-trihydroxypregnenolone + NAD+ => cortisol + H+ + NADH  (cytosol)
   Genes: HSD3B1 or HSD3B2
   KEGG R02840; MetaNetX MNXR107768

11. cytochrome P450 (21-deoxycortisol), EC 1.14.14.19
   21-deoxycortisol + H2O + NADP+ => 11beta-hydroxyprogesterone + H+ + NADPH + O2  (cytosol)
   Genes: CYP17A1
   KEGG R04852; MetaNetX MNXR109165

12. cytochrome P450, EC 1.14.14.16
   11beta-hydroxyprogesterone + H+ + NADPH + O2 => corticosterone + H2O + NADP+  (cytosol)
   Genes: CYP21A2
   KEGG R03849; MetaNetX MNXR108474

13. 3alpha-hydroxy-5alpha-pregnan-20-one:NADP+ 3-oxidoreductase (A-specific), EC 1.1.1.213
   allopregnanolone + NADP+ <=> 5alpha-pregnane-3,20-dione + H+ + NADPH  (cytosol)
   Genes: AKR1C2 or AKR1C1 or AKR1C3 or AKR1C4
   KEGG R08957; MetaNetX MNXR149752

14. 19-hydroxyandrostenedione,NADPH-hemoprotein reductase:oxygen 19-oxidoreductase, EC 1.14.14.1
   4-androstene-3,17-dione + 2 H+ + O2 => 19-hydroxyandrostenedione + H2O  (cytosol)
   Genes: CYP19A1
   Evidence: PMID 34095690
   Rhea 38203; KEGG R04759

15. cytochrome P450 (19-oxoandrostenedione), EC 1.14.14.1
   19-oxoandrostenedione + NADPH + O2 => estrone + formate + H2O + NADP+  (cytosol)
   Genes: CYP19A1
   Evidence: PMID 34095690
   Rhea 38207; KEGG R02351; MetaNetX MNXR134312

16. catechol O-methyltransferase (2-hydroxy-3-methoxy-17beta-estradiol), EC 2.1.1.6
   2-hydroxy-3-methoxy-17beta-estradiol + H+ + SAH <=> 2-hydroxyestradiol-17beta + SAM  (cytosol)
   Genes: COMT or LRRC51
   Evidence: PMID 9380738, 11559542, 9380738, 11559542, 11559542, 9380738, 9380738, 11559542
   KEGG R04764; MetaNetX MNXR103524

17. 20alpha-Hydroxy-4-pregnen-3-one:NAD+ 20-oxidoreductase, EC 1.1.1.149
   20alpha-hydroxy-4-pregnen-3-one + NAD+ => H+ + NADH + progesterone  (cytosol)
   Genes: AKR1C1
   Evidence: PMID 11013348, 6935192, 10557352, 8172618
   Rhea 46016; KEGG R02207; MetaNetX MNXR168788

18. progesterone,reduced ferredoxin:oxygen oxidoreductase (11-hydroxylating), EC 1.14.15.4
   H+ + NADPH + O2 + progesterone => 11beta-hydroxyprogesterone + H2O + NADP+  (cytosol)
   Genes: CYP11B1 or CYP11B2
   KEGG R02218; MetaNetX MNXR107383

19. 5alpha-pregnan-20alpha-ol-3-one:NADP+ 20-oxidoreductase, EC 1.1.1.-
   NADP+ + 5alpha-Pregnan-20alpha-ol-3-one => 5alpha-pregnane-3,20-dione + H+ + NADPH  (cytosol)
   Genes: AKR1C3
   Evidence: PMID 6935192
   KEGG R08958; MetaNetX MNXR112447

20. 17alpha,20alpha-Dihydroxypregn-4-en-3-one:NADP+ 20-oxidoreductase, EC 1.1.1.-
   NADP+ + 17alpha,20alpha-Dihydroxypregn-4-en-3-one => 17alpha-hydroxyprogesterone + H+ + NADPH  (cytosol)
   Genes: AKR1C3
   Evidence: PMID 6935192
   Rhea 15858, 15857; KEGG R03325; MetaNetX MNXR148098